# Homologous recombination - Helicobacter pylori oki898
KEGG pathway hpyj03440
Organism: Helicobacter pylori oki898 (Prokaryotes > Bacteria > Campylobacterota > Helicobacter)
Projected from a reference pathway through KEGG orthologs, so not all of it need apply to this organism.
Only part of this genome's gene assignments is listed here.
Class: Genetic Information Processing > Replication and repair

Genes
* HPOKI898_06430: polynucleotide phosphorylase [K00962; EC 2.7.7.8]
* HPOKI898_02655: Holliday junction resolvase [K01159; EC 3.1.21.10]
* HPOKI898_00460: replicative DNA helicase [K02314; EC 5.6.2.3]
* HPOKI898_00085: DNA primase [K02316; EC 2.7.7.101]
* HPOKI898_07390: DNA polymerase III subunit alpha [K02337; EC 2.7.7.7]
* HPOKI898_04530: DNA polymerase III subunit beta [K02338; EC 2.7.7.7]
* HPOKI898_06630: DNA polymerase III subunit delta [K02340; EC 2.7.7.7]
* HPOKI898_06535: DNA polymerase III subunit delta' [K02341; EC 2.7.7.7]
* HPOKI898_07865: DNA polymerase III subunit epsilon [K02342; EC 2.7.7.7]
* HPOKI898_03460: DNA polymerase III subunit gamma\/tau [K02343; EC 2.7.7.7]
* HPOKI898_02250: Holliday junction DNA helicase RuvB [K03551; EC 5.6.2.4]
* HPOKI898_07725: ATP-dependent DNA helicase RecG [K03655; EC 5.6.2.4]
* HPOKI898_04770: ATP-dependent DNA helicase [K03657; EC 5.6.2.4]
* HPOKI898_07485: DNA helicase II [K03657; EC 5.6.2.4]
* HPOKI898_05610: DEAD\/DEAH box helicase [K04066; EC 5.6.2.4]
